AGORA2 Staphylococcus aureus subsp aureus VRS9: Fatty acid synthesis
Organism: Staphylococcus aureus subsp aureus VRS9
124 reactions and 11 genes.

- 2-methylpropionyl-ACP,isobutyryl-ACP + proton + Malonyl-[acyl-carrier protein] → 4-methyl-3-oxo-pentanoyl-ACP + acyl carrier protein + Carbon dioxide in the cytosol. 2-methylpropionyl-ACPmalonyl-[acyl-carrier-protein] C-acyltransferase (decarboxylating) (EC 2.3.1.41), encoded by MQQ_RS09900 and MQQ_RS09905.
- 4-methyl-3-oxo-pentanoyl-ACP + proton + Nicotinamide adenine dinucleotide phosphate - reduced ⇌ 4-methyl-3-hydroxy-pentanoyl-ACP + Nicotinamide adenine dinucleotide phosphate in the cytosol. 4-methyl-3-oxo-pentanoyl-ACPNADP+ oxidoreductase (EC 1.1.1.100), encoded by MQQ_RS11120.
- 3-methylbutanoyl-ACP,isovaleryl-ACP + proton + Malonyl-[acyl-carrier protein] → 5-methyl-3-oxo-hexanoyl-ACP + acyl carrier protein + Carbon dioxide in the cytosol. 3-methylbutanoyl-ACPmalonyl-[acyl-carrier-protein] C-acyltransferase (decarboxylating) (EC 2.3.1.41), encoded by MQQ_RS09900 and MQQ_RS09905.
- 5-methyl-3-oxo-hexanoyl-ACP + proton + Nicotinamide adenine dinucleotide phosphate - reduced ⇌ 5-methyl-3-hydroxy-hexanoyl-ACP + Nicotinamide adenine dinucleotide phosphate in the cytosol. 5-methyl-3-oxo-hexanoyl-ACPNADP+ oxidoreductase (EC 1.1.1.100), encoded by MQQ_RS11120.
- 5-methyl-3-hydroxy-hexanoyl-ACP → 5-methyl-trans-hex-2-enoyl-ACP + Water in the cytosol. 5-methyl-3-hydroxy-hexanoyl-ACP hydro-lyase (EC 4.2.1.59), no gene assigned.
- 5-methyl-trans-hex-2-enoyl-ACP + proton + Nicotinamide adenine dinucleotide - reduced → 5-methyl-hexanoyl-ACP + Nicotinamide adenine dinucleotide in the cytosol. 5-methyl-trans-hex-2-enoyl-ACPNAD+ oxidoreductase (A-specific) (EC 1.3.1.9), encoded by MQQ_RS10030.
- 5-methyl-hexanoyl-ACP + proton + Malonyl-[acyl-carrier protein] → 7-methyl-3-oxo-octanoyl-ACP + acyl carrier protein + Carbon dioxide in the cytosol. 5-methyl-hexanoyl-ACPmalonyl-[acyl-carrier-protein] C-acyltransferase (decarboxylating) (EC 2.3.1.41), encoded by MQQ_RS09905 and MQQ_RS09900.
- 7-methyl-3-oxo-octanoyl-ACP + proton + Nicotinamide adenine dinucleotide phosphate - reduced ⇌ 7-methyl-3-hydroxy-octanoyl-ACP + Nicotinamide adenine dinucleotide phosphate in the cytosol. 7-methyl-3-oxo-octanoyl-ACPNADP+ oxidoreductase (EC 1.1.1.100), encoded by MQQ_RS11120.
- 7-methyl-3-hydroxy-octanoyl-ACP → 7-methyl-trans-oct-2-enoyl-ACP + Water in the cytosol. 7-methyl-3-hydroxy-octanoyl-ACP hydro-lyase (EC 4.2.1.59), no gene assigned.
- 7-methyl-trans-oct-2-enoyl-ACP + proton + Nicotinamide adenine dinucleotide - reduced → 7-methyl-octanoyl-ACP + Nicotinamide adenine dinucleotide in the cytosol. 7-methyl-trans-oct-2-enoyl-ACPNAD+ oxidoreductase (A-specific) (EC 1.3.1.9), encoded by MQQ_RS10030.
- 7-methyl-octanoyl-ACP + proton + Malonyl-[acyl-carrier protein] → 9-methyl-3-oxo-decanoyl-ACP + acyl carrier protein + Carbon dioxide in the cytosol. 7-methyl-octanoyl-ACPmalonyl-[acyl-carrier-protein] C-acyltransferase (decarboxylating) (EC 2.3.1.41), encoded by MQQ_RS09900 and MQQ_RS09905.
- 9-methyl-3-oxo-decanoyl-ACP + proton + Nicotinamide adenine dinucleotide phosphate - reduced ⇌ 9-methyl-3-hydroxy-decanoyl-ACP + Nicotinamide adenine dinucleotide phosphate in the cytosol. 9-methyl-3-oxo-decanoyl-ACPNADP+ oxidoreductase (EC 1.1.1.100), encoded by MQQ_RS11120.
- 9-methyl-3-hydroxy-decanoyl-ACP → 9-methyl-trans-dec-2-enoyl-ACP + Water in the cytosol. 9-methyl-3-hydroxy-decanoyl-ACP hydro-lyase (EC 4.2.1.59), no gene assigned.
- 9-methyl-trans-dec-2-enoyl-ACP + proton + Nicotinamide adenine dinucleotide - reduced → 9-methyl-decanoyl-ACP + Nicotinamide adenine dinucleotide in the cytosol. 9-methyl-trans-dec-2-enoyl-ACPNAD+ oxidoreductase (A-specific) (EC 1.3.1.9), encoded by MQQ_RS10030.
- 9-methyl-decanoyl-ACP + proton + Malonyl-[acyl-carrier protein] → 11-methyl-3-oxo-dodecanoyl-ACP + acyl carrier protein + Carbon dioxide in the cytosol. 9-methyl-decanoyl-ACPmalonyl-[acyl-carrier-protein] C-acyltransferase (decarboxylating) (EC 2.3.1.41), encoded by MQQ_RS09905 and MQQ_RS09900.
- 11-methyl-3-oxo-dodecanoyl-ACP + proton + Nicotinamide adenine dinucleotide phosphate - reduced ⇌ 11-methyl-3-hydroxy-dodecanoyl-ACP + Nicotinamide adenine dinucleotide phosphate in the cytosol. 11-methyl-3-oxo-dodecanoyl-ACPNADP+ oxidoreductase (EC 1.1.1.100), encoded by MQQ_RS11120.
- 11-methyl-3-hydroxy-dodecanoyl-ACP → 11-methyl-trans-dodec-2-enoyl-ACP + Water in the cytosol. 11-methyl-3-hydroxy-dodecanoyl-ACP hydro-lyase (EC 4.2.1.59), no gene assigned.
- 11-methyl-trans-dodec-2-enoyl-ACP + proton + Nicotinamide adenine dinucleotide - reduced → 11-methyl-dodecanoyl-ACP + Nicotinamide adenine dinucleotide in the cytosol. 11-methyl-trans-dodec-2-enoyl-ACPNAD+ oxidoreductase (A-specific) (EC 1.3.1.9), encoded by MQQ_RS10030.
- 11-methyl-dodecanoyl-ACP + proton + Malonyl-[acyl-carrier protein] → 13-methyl-3-oxo-tetra-decanoyl-ACP + acyl carrier protein + Carbon dioxide in the cytosol. 11-methyl-dodecanoyl-ACPmalonyl-[acyl-carrier-protein] C-acyltransferase (decarboxylating) (EC 2.3.1.41), encoded by MQQ_RS09905 and MQQ_RS09900.
- 13-methyl-3-oxo-tetra-decanoyl-ACP + proton + Nicotinamide adenine dinucleotide phosphate - reduced ⇌ 13-methyl-3-hydroxy-tetra-decanoyl-ACP + Nicotinamide adenine dinucleotide phosphate in the cytosol. 13-methyl-3-oxo-tetra-decanoyl-ACPNADP+ oxidoreductase (EC 1.1.1.100), encoded by MQQ_RS11120.
- 13-methyl-3-hydroxy-tetra-decanoyl-ACP → 13-methyl-trans-tetra-dec-2-enoyl-ACP + Water in the cytosol. 13-methyl-3-hydroxy-tetra-decanoyl-ACP hydro-lyase (EC 4.2.1.59), no gene assigned.
- 13-methyl-trans-tetra-dec-2-enoyl-ACP + proton + Nicotinamide adenine dinucleotide - reduced → 13-methyl-tetra-decanoyl-ACP + Nicotinamide adenine dinucleotide in the cytosol. 13-methyl-trans-tetra-dec-2-enoyl-ACPNAD+ oxidoreductase (A-specific) (EC 1.3.1.9), encoded by MQQ_RS10030.
- 13-methyl-tetra-decanoyl-ACP + proton + Malonyl-[acyl-carrier protein] → 15-methyl-3-oxo-hexa-decanoyl-ACP + acyl carrier protein + Carbon dioxide in the cytosol. 13-methyl-tetra-decanoyl-ACPmalonyl-[acyl-carrier-protein] C-acyltransferase (decarboxylating) (EC 2.3.1.41), encoded by MQQ_RS09900 and MQQ_RS09905.
- 15-methyl-3-oxo-hexa-decanoyl-ACP + proton + Nicotinamide adenine dinucleotide phosphate - reduced ⇌ 15-methyl-3-hydroxy-hexa-decanoyl-ACP + Nicotinamide adenine dinucleotide phosphate in the cytosol. 15-methyl-3-oxo-hexa-decanoyl-ACPNADP+ oxidoreductase (EC 1.1.1.100), encoded by MQQ_RS11120.
- 15-methyl-3-hydroxy-hexa-decanoyl-ACP → 15-methyl-trans-hexa-dec-2-enoyl-ACP + Water in the cytosol. 15-methyl-3-hydroxy-hexa-decanoyl-ACP hydro-lyase (EC 4.2.1.59), no gene assigned.
- 15-methyl-trans-hexa-dec-2-enoyl-ACP + proton + Nicotinamide adenine dinucleotide - reduced → 15-methyl-hexa-decanoyl-ACP + Nicotinamide adenine dinucleotide in the cytosol. 15-methyl-trans-hexa-dec-2-enoyl-ACPNAD+ oxidoreductase (A-specific) (EC 1.3.1.9), encoded by MQQ_RS10030.
- 2-methylbutanoyl-ACP,2-methylbutyryl-ACP + proton + Malonyl-[acyl-carrier protein] → 4-methyl-3-oxo-hexanoyl-ACP + acyl carrier protein + Carbon dioxide in the cytosol. 4-methyl-3-oxo-hexanoyl-ACPmalonyl-[acyl-carrier-protein] C-acyltransferase (decarboxylating) (EC 2.3.1.41), encoded by MQQ_RS09900 and MQQ_RS09905.
- 4-methyl-3-oxo-hexanoyl-ACP + proton + Nicotinamide adenine dinucleotide phosphate - reduced ⇌ 4-methyl-3-hydroxy-hexanoyl-ACP + Nicotinamide adenine dinucleotide phosphate in the cytosol. 4-methyl-3-oxo-hexanoyl-ACPNADP+ oxidoreductase (EC 1.1.1.100), encoded by MQQ_RS11120.
- 4-methyl-3-hydroxy-hexanoyl-ACP → 4-methyl-trans-hex-2-enoyl-ACP + Water in the cytosol. 4-methyl-3-hydroxy-hexanoyl-ACP hydro-lyase (EC 4.2.1.59), no gene assigned.
- 4-methyl-trans-hex-2-enoyl-ACP + proton + Nicotinamide adenine dinucleotide - reduced → 4-methyl-hexanoyl-ACP + Nicotinamide adenine dinucleotide in the cytosol. 4-methyl-trans-hex-2-enoyl-ACPNAD+ oxidoreductase (A-specific) (EC 1.3.1.9), encoded by MQQ_RS10030.
- 4-methyl-hexanoyl-ACP + proton + Malonyl-[acyl-carrier protein] → 6-methyl-3-oxo-octanoyl-ACP + acyl carrier protein + Carbon dioxide in the cytosol. 4-methyl-hexanoyl-ACPmalonyl-[acyl-carrier-protein] C-acyltransferase (decarboxylating) (EC 2.3.1.41), encoded by MQQ_RS09905 and MQQ_RS09900.
- 6-methyl-3-oxo-octanoyl-ACP + proton + Nicotinamide adenine dinucleotide phosphate - reduced ⇌ 6-methyl-3-hydroxy-octanoyl-ACP + Nicotinamide adenine dinucleotide phosphate in the cytosol. 6-methyl-3-oxo-octanoyl-ACPNADP+ oxidoreductase (EC 1.1.1.100), encoded by MQQ_RS11120.
- 6-methyl-3-hydroxy-octanoyl-ACP → 6-methyl-trans-oct-2-enoyl-ACP + Water in the cytosol. 6-methyl-3-hydroxy-octanoyl-ACP hydro-lyase (EC 4.2.1.59), no gene assigned.
- 6-methyl-trans-oct-2-enoyl-ACP + proton + Nicotinamide adenine dinucleotide - reduced → 6-methyl-octanoyl-ACP + Nicotinamide adenine dinucleotide in the cytosol. 6-methyl-trans-oct-2-enoyl-ACPNAD+ oxidoreductase (A-specific) (EC 1.3.1.9), encoded by MQQ_RS10030.
- 6-methyl-octanoyl-ACP + proton + Malonyl-[acyl-carrier protein] → 8-methyl-3-oxo-decanoyl-ACP + acyl carrier protein + Carbon dioxide in the cytosol. 6-methyl-octanoyl-ACPmalonyl-[acyl-carrier-protein] C-acyltransferase (decarboxylating) (EC 2.3.1.41), encoded by MQQ_RS09900 and MQQ_RS09905.
- 8-methyl-3-oxo-decanoyl-ACP + proton + Nicotinamide adenine dinucleotide phosphate - reduced ⇌ 8-methyl-3-hydroxy-decanoyl-ACP + Nicotinamide adenine dinucleotide phosphate in the cytosol. 8-methyl-3-oxo-decanoyl-ACPNADP+ oxidoreductase (EC 1.1.1.100), encoded by MQQ_RS11120.
- 8-methyl-3-hydroxy-decanoyl-ACP → 8-methyl-trans-dec-2-enoyl-ACP + Water in the cytosol. 8-methyl-3-hydroxy-decanoyl-ACP hydro-lyase (EC 4.2.1.59), no gene assigned.
- 8-methyl-trans-dec-2-enoyl-ACP + proton + Nicotinamide adenine dinucleotide - reduced → 8-methyl-decanoyl-ACP + Nicotinamide adenine dinucleotide in the cytosol. 8-methyl-trans-dec-2-enoyl-ACPNAD+ oxidoreductase (A-specific) (EC 1.3.1.9), encoded by MQQ_RS10030.
- 8-methyl-decanoyl-ACP + proton + Malonyl-[acyl-carrier protein] → 10-methyl-3-oxo-dodecanoyl-ACP + acyl carrier protein + Carbon dioxide in the cytosol. 8-methyl-decanoyl-ACPmalonyl-[acyl-carrier-protein] C-acyltransferase (decarboxylating) (EC 2.3.1.41), encoded by MQQ_RS09905 and MQQ_RS09900.
- 10-methyl-3-oxo-dodecanoyl-ACP + proton + Nicotinamide adenine dinucleotide phosphate - reduced ⇌ 10-methyl-3-hydroxy-dodecanoyl-ACP + Nicotinamide adenine dinucleotide phosphate in the cytosol. 10-methyl-3-oxo-dodecanoyl-ACPNADP+ oxidoreductase (EC 1.1.1.100), encoded by MQQ_RS11120.
- 10-methyl-3-hydroxy-dodecanoyl-ACP → 10-methyl-trans-dodec-2-enoyl-ACP + Water in the cytosol. 10-methyl-3-hydroxy-dodecanoyl-ACP hydro-lyase (EC 4.2.1.59), no gene assigned.
- 10-methyl-trans-dodec-2-enoyl-ACP + proton + Nicotinamide adenine dinucleotide - reduced → 10-methyl-dodecanoyl-ACP + Nicotinamide adenine dinucleotide in the cytosol. 10-methyl-trans-dodec-2-enoyl-ACPNAD+ oxidoreductase (A-specific) (EC 1.3.1.9), encoded by MQQ_RS10030.
- 10-methyl-dodecanoyl-ACP + proton + Malonyl-[acyl-carrier protein] → 12-methyl-3-oxo-tetra-decanoyl-ACP + acyl carrier protein + Carbon dioxide in the cytosol. 10-methyl-dodecanoyl-ACPmalonyl-[acyl-carrier-protein] C-acyltransferase (decarboxylating) (EC 2.3.1.41), encoded by MQQ_RS09900 and MQQ_RS09905.
- 12-methyl-3-oxo-tetra-decanoyl-ACP + proton + Nicotinamide adenine dinucleotide phosphate - reduced ⇌ 12-methyl-3-hydroxy-tetra-decanoyl-ACP + Nicotinamide adenine dinucleotide phosphate in the cytosol. 12-methyl-3-oxo-tetra-decanoyl-ACPNADP+ oxidoreductase (EC 1.1.1.100), encoded by MQQ_RS11120.
- 12-methyl-3-hydroxy-tetra-decanoyl-ACP → 12-methyl-trans-tetra-dec-2-enoyl-ACP + Water in the cytosol. 12-methyl-3-hydroxy-tetra-decanoyl-ACP hydro-lyase (EC 4.2.1.59), no gene assigned.
- 12-methyl-trans-tetra-dec-2-enoyl-ACP + proton + Nicotinamide adenine dinucleotide - reduced → 12-methyl-tetra-decanoyl-ACP + Nicotinamide adenine dinucleotide in the cytosol. 12-methyl-trans-tetra-dec-2-enoyl-ACPNAD+ oxidoreductase (A-specific) (EC 1.3.1.9), encoded by MQQ_RS10030.
- 12-methyl-tetra-decanoyl-ACP + proton + Malonyl-[acyl-carrier protein] → 14-methyl-3-oxo-hexa-decanoyl-ACP + acyl carrier protein + Carbon dioxide in the cytosol. 12-methyl-tetra-decanoyl-ACPmalonyl-[acyl-carrier-protein] C-acyltransferase (decarboxylating) (EC 2.3.1.41), encoded by MQQ_RS09905 and MQQ_RS09900.
- 14-methyl-3-oxo-hexa-decanoyl-ACP + proton + Nicotinamide adenine dinucleotide phosphate - reduced ⇌ 14-methyl-3-hydroxy-hexa-decanoyl-ACP + Nicotinamide adenine dinucleotide phosphate in the cytosol. 14-methyl-3-oxo-hexa-decanoyl-ACPNADP+ oxidoreductase (EC 1.1.1.100), encoded by MQQ_RS11120.
- 14-methyl-3-hydroxy-hexa-decanoyl-ACP → 14-methyl-trans-hexa-dec-2-enoyl-ACP + Water in the cytosol. 14-methyl-3-hydroxy-hexa-decanoyl-ACP hydro-lyase (EC 4.2.1.59), no gene assigned.
- 14-methyl-trans-hexa-dec-2-enoyl-ACP + proton + Nicotinamide adenine dinucleotide - reduced → 14-methyl-hexa-decanoyl-ACP + Nicotinamide adenine dinucleotide in the cytosol. 14-methyl-trans-hexa-dec-2-enoyl-ACPNAD+ oxidoreductase (A-specific) (EC 1.3.1.9), encoded by MQQ_RS10030.
- proton + Nicotinamide adenine dinucleotide - reduced + trans-Oct-2-enoyl-CoA → Nicotinamide adenine dinucleotide + Octanoyl-CoA (n-C8:0CoA) in the cytosol. acyl-CoA dehydrogenase (octanoyl-CoA), reversed (EC 1.3.8.7, 1.3.8.8), encoded by MQQ_RS16645 or MQQ_RS06345.
- trans-Dec-2-enoyl-CoA + proton + Nicotinamide adenine dinucleotide - reduced → Decanoyl-CoA (n-C10:0CoA) + Nicotinamide adenine dinucleotide in the cytosol. acyl-CoA dehydrogenase (decanoyl-CoA), reversed (EC 1.3.8.7, 1.3.8.8), encoded by MQQ_RS16645 or MQQ_RS06345.
- trans-Dodec-2-enoyl-CoA + proton + Nicotinamide adenine dinucleotide - reduced → Dodecanoyl-CoA (n-C12:0CoA) + Nicotinamide adenine dinucleotide in the cytosol. acyl-CoA dehydrogenase (dodecanoyl-CoA), reversed (EC 1.3.8.7, 1.3.8.8), encoded by MQQ_RS16645 or MQQ_RS06345.
- proton + Nicotinamide adenine dinucleotide - reduced + trans-Tetradec-2-enoyl-CoA → Nicotinamide adenine dinucleotide + Tetradecanoyl-CoA (n-C14:0CoA) in the cytosol. acyl-CoA dehydrogenase (tetradecanoyl-CoA), reversed (EC 1.3.8.7, 1.3.8.8), encoded by MQQ_RS16645 or MQQ_RS06345.
- proton + trans-Hexadec-2-enoyl-CoA + Nicotinamide adenine dinucleotide - reduced → Nicotinamide adenine dinucleotide + Palmitoyl-CoA (n-C16:0CoA) in the cytosol. acyl-CoA dehydrogenase (hexadecanoyl-CoA), irreversible (EC 1.3.8.7, 1.3.8.8), encoded by MQQ_RS06345 or MQQ_RS16645.
- 10-methyl-trans-undec-2-enoyl-ACP + proton + Nicotinamide adenine dinucleotide - reduced → 10-methyl-undecanoyl-ACP + Nicotinamide adenine dinucleotide in the cytosol. 10-methyl-trans-undec-2-enoyl-ACPNAD+ oxidoreductase (A-specific) (EC 1.3.1.9), encoded by MQQ_RS10030.
- 10-methyl-undecanoyl-ACP + proton + Malonyl-[acyl-carrier protein] → 12-methyl-3-oxo-tridecanoyl-ACP + acyl carrier protein + Carbon dioxide in the cytosol. 10-methyl-undecanoyl-ACPmalonyl-[acyl-carrier-protein] C-acyltransferase (decarboxylating) (EC 2.3.1.41), encoded by MQQ_RS09900 and MQQ_RS09905.
- 12-methyl-3-oxo-tridecanoyl-ACP + proton + Nicotinamide adenine dinucleotide phosphate - reduced ⇌ 12-methyl-3-hydroxy-tridecanoyl-ACP + Nicotinamide adenine dinucleotide phosphate in the cytosol. 12-methyl-3-oxo-tridecanoyl-ACPNADP+ oxidoreductase (EC 1.1.1.100), encoded by MQQ_RS11120.
- 12-methyl-trans-tridec-2-enoyl-ACP + proton + Nicotinamide adenine dinucleotide - reduced → 12-methyl-tridecanoyl-ACP + Nicotinamide adenine dinucleotide in the cytosol. 12-methyl-trans-tridec-2-enoyl-ACPNAD+ oxidoreductase (A-specific) (EC 1.3.1.9), encoded by MQQ_RS10030.
- 12-methyl-tridecanoyl-ACP + proton + Malonyl-[acyl-carrier protein] → 14-methyl-3-oxo-pentadecanoyl-ACP + acyl carrier protein + Carbon dioxide in the cytosol. 12-methyl-tridecanoyl-ACPmalonyl-[acyl-carrier-protein] C-acyltransferase (decarboxylating) (EC 2.3.1.41), encoded by MQQ_RS09905 and MQQ_RS09900.
- 14-methyl-3-oxo-pentadecanoyl-ACP + proton + Nicotinamide adenine dinucleotide phosphate - reduced ⇌ 14-methyl-3-hydroxy-pentadecanoyl-ACP + Nicotinamide adenine dinucleotide phosphate in the cytosol. 14-methyl-3-oxo-pentadecanoyl-ACPNADP+ oxidoreductase (EC 1.1.1.100), encoded by MQQ_RS11120.
- 14-methyl-trans-pentadec-2-enoyl-ACP + proton + Nicotinamide adenine dinucleotide - reduced → 14-methyl-pentadecanoyl-ACP + Nicotinamide adenine dinucleotide in the cytosol. 14-methyl-trans-pentadec-2-enoyl-ACPNAD+ oxidoreductase (A-specific) (EC 1.3.1.9), encoded by MQQ_RS10030.
- 4-methyl-trans-pent-2-enoyl-ACP + proton + Nicotinamide adenine dinucleotide - reduced → 4-methyl-pentanoyl-ACP + Nicotinamide adenine dinucleotide in the cytosol. 4-methyl-trans-pent-2-enoyl-ACPNAD+ oxidoreductase (A-specific) (EC 1.3.1.9), encoded by MQQ_RS10030.
- 4-methyl-pentanoyl-ACP + proton + Malonyl-[acyl-carrier protein] → 6-methyl-3-oxo-heptanoyl-ACP + acyl carrier protein + Carbon dioxide in the cytosol. 4-methyl-pentanoyl-ACPmalonyl-[acyl-carrier-protein] C-acyltransferase (decarboxylating) (EC 2.3.1.41), encoded by MQQ_RS09900 and MQQ_RS09905.
- 6-methyl-3-oxo-heptanoyl-ACP + proton + Nicotinamide adenine dinucleotide phosphate - reduced ⇌ 6-methyl-3-hydroxy-heptanoyl-ACP + Nicotinamide adenine dinucleotide phosphate in the cytosol. 6-methyl-3-oxo-heptanoyl-ACPNADP+ oxidoreductase (EC 1.1.1.100), encoded by MQQ_RS11120.
- 6-methyl-trans-hept-2-enoyl-ACP + proton + Nicotinamide adenine dinucleotide - reduced → 6-methyl-heptanoyl-ACP + Nicotinamide adenine dinucleotide in the cytosol. 6-methyl-trans-hept-2-enoyl-ACPNAD+ oxidoreductase (A-specific) (EC 1.3.1.9), encoded by MQQ_RS10030.
- 6-methyl-heptanoyl-ACP + proton + Malonyl-[acyl-carrier protein] → 8-methyl-3-oxo-nonanoyl-ACP + acyl carrier protein + Carbon dioxide in the cytosol. 6-methyl-heptanoyl-ACPmalonyl-[acyl-carrier-protein] C-acyltransferase (decarboxylating) (EC 2.3.1.41), encoded by MQQ_RS09900 and MQQ_RS09905.
- 8-methyl-3-oxo-nonanoyl-ACP + proton + Nicotinamide adenine dinucleotide phosphate - reduced ⇌ 8-methyl-3-hydroxy-nonanoyl-ACP + Nicotinamide adenine dinucleotide phosphate in the cytosol. 8-methyl-3-oxo-nonanoyl-ACPNADP+ oxidoreductase (EC 1.1.1.100), encoded by MQQ_RS11120.
- 8-methyl-trans-non-2-enoyl-ACP + proton + Nicotinamide adenine dinucleotide - reduced → 8-methyl-nonanoyl-ACP + Nicotinamide adenine dinucleotide in the cytosol. 8-methyl-trans-non-2-enoyl-ACPNAD+ oxidoreductase (A-specific) (EC 1.3.1.9), encoded by MQQ_RS10030.
- 8-methyl-nonanoyl-ACP + proton + Malonyl-[acyl-carrier protein] → 10-methyl-3-oxo-undecanoyl-ACP + acyl carrier protein + Carbon dioxide in the cytosol. 8-methyl-nonanoyl-ACPmalonyl-[acyl-carrier-protein] C-acyltransferase (decarboxylating) (EC 2.3.1.41), encoded by MQQ_RS09900 and MQQ_RS09905.
- 10-methyl-3-oxo-undecanoyl-ACP + proton + Nicotinamide adenine dinucleotide phosphate - reduced ⇌ 10-methyl-3-hydroxy-undecanoyl-ACP + Nicotinamide adenine dinucleotide phosphate in the cytosol. 10-methyl-3-oxo-undecanoyl-ACPNADP+ oxidoreductase (EC 1.1.1.100), encoded by MQQ_RS11120.
- 2-methylcrotonoyl-CoA(4-) + Water ⇌ (2S,3S)-3-hydroxy-2-methylbutanoyl-CoA(4-) in the cytosol. 2-Methylprop-2-enoyl-CoA (2-Methylbut-2-enoyl-CoA) (EC 4.2.1.17), encoded by MQQ_RS06610.
- (2S,3S)-3-hydroxy-2-methylbutanoyl-CoA(4-) + Nicotinamide adenine dinucleotide ⇌ 2-methylacetoacetyl-CoA(4-) + proton + Nicotinamide adenine dinucleotide - reduced in the cytosol. 3-hydroxyacyl-CoA dehydrogenase (2-Methylacetoacetyl-CoA) (EC 1.1.1.35), encoded by MQQ_RS06610 and (MQQ_RS06610 or MQQ_RS16950).
- ATP + Coenzyme A + tetradecanoate (n-C14:0) → AMP + Diphosphate + Tetradecanoyl-CoA (n-C14:0CoA) in the cytosol. Fatty-Acid- Coenzyme A Ligase (Tetradecanoate) (EC 6.2.1.3), encoded by MQQ_RS06365 or MQQ_RS06620 or MQQ_RS08240.
- ATP + Coenzyme A + Hexadecanoate (n-C16:0) → AMP + Palmitoyl-CoA (n-C16:0CoA) + Diphosphate in the cytosol. C160 Fatty Acid Activation (EC 6.2.1.3), encoded by MQQ_RS06620 or MQQ_RS08240 or MQQ_RS06365.
- ATP + Coenzyme A + Hexadecenoate (n-C16:1) ⇌ AMP + Hexadecenoyl-CoA (n-C16:1CoA) + Diphosphate in the cytosol. Fatty-Acid- Coenzyme A Ligase (Hexadecenoate), encoded by MQQ_RS06365 or MQQ_RS06620 or MQQ_RS08240.
- ATP + Coenzyme A + octadecanoate (n-C18:0) → AMP + Diphosphate + Stearoyl-CoA (n-C18:0CoA) in the cytosol. C180 Fatty Acid Activation (EC 6.2.1.3), encoded by MQQ_RS06365 or MQQ_RS06620 or MQQ_RS08240.
- ATP + Coenzyme A + octadecenoate (n-C18:1) → AMP + Octadecenoyl-CoA (n-C18:1CoA) + Diphosphate in the cytosol. C181 Fatty Acid Activation (EC 6.2.1.3), encoded by MQQ_RS06620 or MQQ_RS08240 or MQQ_RS06365.
- ATP + Coenzyme A + Fatty acid (Anteiso-C15:0) ⇌ fa4coa,Anteiso-C15:0 CoA Anteisopentadecanoyl-CoA + AMP + Diphosphate in the cytosol. fatty-acid--CoA ligase (ANTEISO15) (EC 6.2.1.3), encoded by MQQ_RS06365 or MQQ_RS08240 or MQQ_RS06620.
- ATP + Coenzyme A + Fatty acid (Anteiso-C17:0) ⇌ fa12coa,Anteiso-C17:0 CoA Anteisoheptadecanoyl-CoA + AMP + Diphosphate in the cytosol. fatty-acid--CoA ligase (ANTEISO17) (EC 6.2.1.3), encoded by MQQ_RS06620 or MQQ_RS08240 or MQQ_RS06365.
- ATP + Coenzyme A + Fatty acid (Iso-C14:0) ⇌ AMP + fa1coa,Iso-C14:0 CoA Isotetradecanoyl-CoA + Diphosphate in the cytosol. fatty-acid--CoA ligase (ISO14) (EC 6.2.1.3), encoded by MQQ_RS08240 or MQQ_RS06620 or MQQ_RS06365.
- ATP + Coenzyme A + Fatty acid (Iso-C15:0) ⇌ AMP + fa3coa,Iso-C15:0 CoA Isopentadecanoyl-CoA + Diphosphate in the cytosol. fatty-acid--CoA ligase (ISO15) (EC 6.2.1.3), encoded by MQQ_RS06365 or MQQ_RS08240 or MQQ_RS06620.
- ATP + Coenzyme A + Fatty acid (iso-C16:0) ⇌ AMP + fa6coa,Iso-C16:0 CoA Isohexadecanoyl-CoA + Diphosphate in the cytosol. fatty-acid--CoA ligase (ISO16) (EC 6.2.1.3), encoded by MQQ_RS06365 or MQQ_RS06620 or MQQ_RS08240.
- ATP + Coenzyme A + Fatty acid (Iso-C17:0) ⇌ AMP + fa11coa, Iso-C17:0 CoA Isoheptadecanoyl-CoA + Diphosphate in the cytosol. fatty-acid--CoA ligase (ISO17) (EC 6.2.1.3), encoded by MQQ_RS06365 or MQQ_RS08240 or MQQ_RS06620.
- Acetoacetyl-CoA + proton + Nicotinamide adenine dinucleotide - reduced ⇌ (S)-3-hydroxybutanoyl-CoA(4-) + Nicotinamide adenine dinucleotide in the cytosol. 3-hydroxyacyl-CoA dehydrogenase (acetoacetyl-CoA) (EC 1.1.1.35), encoded by MQQ_RS06610 and (MQQ_RS16950 or MQQ_RS06610).
- 3-Oxohexanoyl-CoA + proton + Nicotinamide adenine dinucleotide - reduced ⇌ (S)-3-Hydroxyhexanoyl-CoA + Nicotinamide adenine dinucleotide in the cytosol. 3-hydroxyacyl-CoA dehydrogenase (3-oxohexanoyl-CoA) (EC 1.1.1.35), encoded by MQQ_RS06610 and (MQQ_RS16950 or MQQ_RS06610).
- 3-Oxooctanoyl-CoA + proton + Nicotinamide adenine dinucleotide - reduced ⇌ (S)-3-Hydroxyoctanoyl-CoA + Nicotinamide adenine dinucleotide in the cytosol. 3-hydroxyacyl-CoA dehydrogenase (3-oxooctanoyl-CoA) (EC 1.1.1.35), encoded by MQQ_RS06610 and (MQQ_RS16950 or MQQ_RS06610).
- 3-Oxodecanoyl-CoA + proton + Nicotinamide adenine dinucleotide - reduced ⇌ (S)-3-Hydroxydecanoyl-CoA + Nicotinamide adenine dinucleotide in the cytosol. 3-hydroxyacyl-CoA dehydrogenase (3-oxodecanoyl-CoA) (EC 1.1.1.35), encoded by (MQQ_RS16950 or MQQ_RS06610) and MQQ_RS06610.
- 3-Oxododecanoyl-CoA + proton + Nicotinamide adenine dinucleotide - reduced ⇌ (S)-3-Hydroxydodecanoyl-CoA + Nicotinamide adenine dinucleotide in the cytosol. 3-hydroxyacyl-CoA dehydrogenase (3-oxododecanoyl-CoA) (EC 1.1.1.35), encoded by (MQQ_RS06610 or MQQ_RS16950) and MQQ_RS06610.
- 3-Oxotetradecanoyl-CoA + proton + Nicotinamide adenine dinucleotide - reduced ⇌ (S)-3-Hydroxytetradecanoyl-CoA + Nicotinamide adenine dinucleotide in the cytosol. 3-hydroxyacyl-CoA dehydrogenase (3-oxotetradecanoyl-CoA) (EC 1.1.1.35), encoded by MQQ_RS06610 and (MQQ_RS16950 or MQQ_RS06610).
- 3-oxopalmitoyl-CoA(4-) + proton + Nicotinamide adenine dinucleotide - reduced ⇌ (S)-3-Hydroxyhexadecanoyl-CoA + Nicotinamide adenine dinucleotide in the cytosol. 3-hydroxyacyl-CoA dehydrogenase (3-oxohexadecanoyl-CoA) (EC 1.1.1.35), encoded by MQQ_RS06610 and (MQQ_RS06610 or MQQ_RS16950).
- (3S)-3-Hydroxyadipyl-CoA + Nicotinamide adenine dinucleotide → proton + Nicotinamide adenine dinucleotide - reduced + 3-Oxoadipyl-CoA in the cytosol. 3-hydroxyadipyl-CoA dehydrogenase (NADH) (EC 1.1.1.35), encoded by (MQQ_RS06610 or MQQ_RS16950) and MQQ_RS06610.
- Acetyl-ACP + proton + Malonyl-[acyl-carrier protein] → acyl carrier protein + Acetoacetyl-ACP + Carbon dioxide in the cytosol. beta-ketoacyl-ACP synthase (EC 2.3.1.41), encoded by MQQ_RS09905 and MQQ_RS09900.
- Acetoacetyl-ACP + proton + Nicotinamide adenine dinucleotide phosphate - reduced ⇌ (3R)-3-Hydroxyacyl-[acyl-carrier protein] + Nicotinamide adenine dinucleotide phosphate in the cytosol. 3-oxoacyl-[acyl-carrier-protein] reductase (n-C4:0) (EC 1.1.1.100), encoded by MQQ_RS11120.
- (3R)-3-Hydroxyacyl-[acyl-carrier protein] → But-2-enoyl-[acyl-carrier protein] + Water in the cytosol. 3-hydroxyacyl-[acyl-carrier-protein] dehydratase (n-C4:0) (EC 4.2.1.59), no gene assigned.
- But-2-enoyl-[acyl-carrier protein] + proton + Nicotinamide adenine dinucleotide - reduced → Butyryl-ACP (n-C4:0ACP) + Nicotinamide adenine dinucleotide in the cytosol. enoyl-[acyl-carrier-protein] reductase (NADH) (n-C4:0) (EC 1.3.1.9), encoded by MQQ_RS10030.
- Butyryl-ACP (n-C4:0ACP) + proton + Malonyl-[acyl-carrier protein] → 3-Oxohexanoyl-[acyl-carrier protein] + acyl carrier protein + Carbon dioxide in the cytosol. 3-oxoacyl-[acyl-carrier-protein] synthase (n-C6:0) (EC 2.3.1.41), encoded by MQQ_RS09905 and MQQ_RS09900.
- 3-Oxohexanoyl-[acyl-carrier protein] + proton + Nicotinamide adenine dinucleotide phosphate - reduced ⇌ (R)-3-Hydroxyhexanoyl-[acyl-carrier protein] + Nicotinamide adenine dinucleotide phosphate in the cytosol. 3-oxoacyl-[acyl-carrier-protein] reductase (n-C6:0) (EC 1.1.1.100), encoded by MQQ_RS11120.
- (R)-3-Hydroxyhexanoyl-[acyl-carrier protein] → Water + trans-Hex-2-enoyl-[acyl-carrier protein] in the cytosol. 3-hydroxyacyl-[acyl-carrier-protein] dehydratase (n-C6:0) (EC 4.2.1.59), no gene assigned.
- proton + Nicotinamide adenine dinucleotide - reduced + trans-Hex-2-enoyl-[acyl-carrier protein] → Hexanoyl-ACP (n-C6:0ACP) + Nicotinamide adenine dinucleotide in the cytosol. enoyl-[acyl-carrier-protein] reductase (NADH) (n-C6:0) (EC 1.3.1.9), encoded by MQQ_RS10030.
- proton + Hexanoyl-ACP (n-C6:0ACP) + Malonyl-[acyl-carrier protein] → 3-Oxooctanoyl-[acyl-carrier protein] + acyl carrier protein + Carbon dioxide in the cytosol. 3-oxoacyl-[acyl-carrier-protein] synthase (n-C8:0) (EC 2.3.1.41), encoded by MQQ_RS09900 and MQQ_RS09905.
- 3-Oxooctanoyl-[acyl-carrier protein] + proton + Nicotinamide adenine dinucleotide phosphate - reduced ⇌ (R)-3-Hydroxyoctanoyl-[acyl-carrier protein] + Nicotinamide adenine dinucleotide phosphate in the cytosol. 3-oxoacyl-[acyl-carrier-protein] reductase (n-C8:0) (EC 1.1.1.100), encoded by MQQ_RS11120.
- (R)-3-Hydroxyoctanoyl-[acyl-carrier protein] → Water + trans-Oct-2-enoyl-[acyl-carrier protein] in the cytosol. 3-hydroxyacyl-[acyl-carrier-protein] dehydratase (n-C8:0) (EC 4.2.1.59), no gene assigned.
- proton + Nicotinamide adenine dinucleotide - reduced + trans-Oct-2-enoyl-[acyl-carrier protein] → Nicotinamide adenine dinucleotide + Octanoyl-ACP (n-C8:0ACP) in the cytosol. enoyl-[acyl-carrier-protein] reductase (NADH) (n-C8:0) (EC 1.3.1.9), encoded by MQQ_RS10030.
- proton + Malonyl-[acyl-carrier protein] + Octanoyl-ACP (n-C8:0ACP) → 3-Oxodecanoyl-[acyl-carrier protein] + acyl carrier protein + Carbon dioxide in the cytosol. 3-oxoacyl-[acyl-carrier-protein] synthase (n-C10:0) (EC 2.3.1.41), encoded by MQQ_RS09905 and MQQ_RS09900.
- 3-Oxodecanoyl-[acyl-carrier protein] + proton + Nicotinamide adenine dinucleotide phosphate - reduced ⇌ (R)-3-Hydroxydecanoyl-[acyl-carrier protein] + Nicotinamide adenine dinucleotide phosphate in the cytosol. 3-oxoacyl-[acyl-carrier-protein] reductase (n-C10:0) (EC 1.1.1.100), encoded by MQQ_RS11120.
- (R)-3-Hydroxydecanoyl-[acyl-carrier protein] → Water + trans-Dec-2-enoyl-[acyl-carrier protein] in the cytosol. 3-hydroxyacyl-[acyl-carrier-protein] dehydratase (n-C10:0) (EC 4.2.1.59), no gene assigned.
- proton + Nicotinamide adenine dinucleotide - reduced + trans-Dec-2-enoyl-[acyl-carrier protein] → Decanoyl-ACP (n-C10:0ACP) + Nicotinamide adenine dinucleotide in the cytosol. enoyl-[acyl-carrier-protein] reductase (NADH) (n-C10:0) (EC 1.3.1.9), encoded by MQQ_RS10030.
- Decanoyl-ACP (n-C10:0ACP) + proton + Malonyl-[acyl-carrier protein] → 3-Oxododecanoyl-[acyl-carrier protein] + acyl carrier protein + Carbon dioxide in the cytosol. 3-oxoacyl-[acyl-carrier-protein] synthase (n-C12:0) (EC 2.3.1.41), encoded by MQQ_RS09905 and MQQ_RS09900.
- 3-Oxododecanoyl-[acyl-carrier protein] + proton + Nicotinamide adenine dinucleotide phosphate - reduced ⇌ (R)-3-Hydroxydodecanoyl-[acyl-carrier protein] + Nicotinamide adenine dinucleotide phosphate in the cytosol. 3-oxoacyl-[acyl-carrier-protein] reductase (n-C12:0) (EC 1.1.1.100), encoded by MQQ_RS11120.
- (R)-3-Hydroxydodecanoyl-[acyl-carrier protein] → Water + trans-Dodec-2-enoyl-[acyl-carrier protein] in the cytosol. 3-hydroxyacyl-[acyl-carrier-protein] dehydratase (n-C12:0) (EC 4.2.1.59), no gene assigned.
- proton + Nicotinamide adenine dinucleotide - reduced + trans-Dodec-2-enoyl-[acyl-carrier protein] → Dodecanoyl-ACP (n-C12:0ACP) + Nicotinamide adenine dinucleotide in the cytosol. enoyl-[acyl-carrier-protein] reductase (NADH) (n-C12:0) (EC 1.3.1.9), encoded by MQQ_RS10030.
- Dodecanoyl-ACP (n-C12:0ACP) + proton + Malonyl-[acyl-carrier protein] → 3-Oxotetradecanoyl-[acyl-carrier protein] + acyl carrier protein + Carbon dioxide in the cytosol. 3-oxoacyl-[acyl-carrier-protein] synthase (n-C14:0) (EC 2.3.1.41), encoded by MQQ_RS09905 and MQQ_RS09900.
- 3-Oxotetradecanoyl-[acyl-carrier protein] + proton + Nicotinamide adenine dinucleotide phosphate - reduced ⇌ (R)-3-Hydroxytetradecanoyl-[acyl-carrier protein] + Nicotinamide adenine dinucleotide phosphate in the cytosol. 3-oxoacyl-[acyl-carrier-protein] reductase (n-C14:0) (EC 1.1.1.100), encoded by MQQ_RS11120.
- (R)-3-Hydroxytetradecanoyl-[acyl-carrier protein] → Water + trans-Tetradec-2-enoyl-[acyl-carrier protein] in the cytosol. 3-hydroxyacyl-[acyl-carrier-protein] dehydratase (n-C14:0) (EC 4.2.1.59), no gene assigned.
- proton + Nicotinamide adenine dinucleotide - reduced + trans-Tetradec-2-enoyl-[acyl-carrier protein] → Myristoyl-ACP (n-C14:0ACP) + Nicotinamide adenine dinucleotide in the cytosol. enoyl-[acyl-carrier-protein] reductase (NADH) (n-C14:0) (EC 1.3.1.9), encoded by MQQ_RS10030.
- proton + Malonyl-[acyl-carrier protein] + Myristoyl-ACP (n-C14:0ACP) → 3-Oxohexadecanoyl-[acyl-carrier protein] + acyl carrier protein + Carbon dioxide in the cytosol. 3-oxoacyl-[acyl-carrier-protein] synthase (n-C16:0) (EC 2.3.1.41), encoded by MQQ_RS09905 and MQQ_RS09900.
- 3-Oxohexadecanoyl-[acyl-carrier protein] + proton + Nicotinamide adenine dinucleotide phosphate - reduced ⇌ R-3-hydroxypalmitoyl-[acyl-carrier protein] + Nicotinamide adenine dinucleotide phosphate in the cytosol. 3-oxoacyl-[acyl-carrier-protein] reductase (n-C16:0) (EC 1.1.1.100), encoded by MQQ_RS11120.
- R-3-hydroxypalmitoyl-[acyl-carrier protein] → Water + trans-Hexadec-2-enoyl-[acyl-carrier protein] in the cytosol. 3-hydroxyacyl-[acyl-carrier-protein] dehydratase (n-C16:0) (EC 4.2.1.59), no gene assigned.
- proton + Nicotinamide adenine dinucleotide - reduced + trans-Hexadec-2-enoyl-[acyl-carrier protein] → Nicotinamide adenine dinucleotide + Palmitoyl-ACP (n-C16:0ACP) in the cytosol. enoyl-[acyl-carrier-protein] reductase (NADH) (n-C16:0) (EC 1.3.1.9), encoded by MQQ_RS10030.
- proton + Malonyl-[acyl-carrier protein] + Palmitoyl-ACP (n-C16:0ACP) → 3-Oxooctadecanoyl-[acyl-carrier protein] + acyl carrier protein + Carbon dioxide in the cytosol. 3-oxoacyl-[acyl-carrier-protein] synthase (n-C18:0) (EC 2.3.1.41), encoded by MQQ_RS09900 and MQQ_RS09905.
- 3-Oxooctadecanoyl-[acyl-carrier protein] + proton + Nicotinamide adenine dinucleotide phosphate - reduced ⇌ (R)-3-Hydroxyoctadecanoyl-[acyl-carrier protein] + Nicotinamide adenine dinucleotide phosphate in the cytosol. 3-oxoacyl-[acyl-carrier-protein] reductase (n-C18:0) (EC 1.1.1.100), encoded by MQQ_RS11120.
- (R)-3-Hydroxyoctadecanoyl-[acyl-carrier protein] → Water + trans-octadec-2-enoyl-[acyl-carrier protein] in the cytosol. 3-hydroxyacyl-[acyl-carrier-protein] dehydratase (n-C18:0) (EC 4.2.1.59), no gene assigned.
- proton + Nicotinamide adenine dinucleotide - reduced + trans-octadec-2-enoyl-[acyl-carrier protein] → Nicotinamide adenine dinucleotide + Octadecanoyl-ACP (n-C18:0ACP) in the cytosol. enoyl-[acyl-carrier-protein] reductase (NADH) (n-C18:0) (EC 1.3.1.9), encoded by MQQ_RS10030.